Organism: Homo sapiens
Category: Metabolite Pathway / Metabolic

Description
A triglyceride (TG, triacylglycerol, TAG, or triacylglyceride) is an ester derived from glycerol and three fatty acids. Triglycerides are the main constituents of body fat in humans and other animals, as well as vegetable fat. They are also present in the blood to enable the bidirectional transference of adipose fat and blood glucose from the liver, and are a major component of human skin oils. (Wikipedia) De novo biosynthesis of triglycerides is also known as the phosphatidic acid pathway, and it is mainly associated with the liver and adipose tissue. All membrane-localized enzymes are coloured dark green in the image. First, dihydroxyacetone phosphate (or glycerone phosphate) from glycolysis is used by the cytosolic enzyme glycerol-3-phosphate dehydrogenase [NAD(+)] to synthesize sn-glycerol 3-phosphate. Second, the mitochondrial outer membrane enzyme glycerol-3-phosphate acyltransferase esterifies an acyl-group to the sn-1 position of sn-glycerol 3-phosphate to form 1-acyl-sn-glycerol 3-phosphate (lysophosphatidic acid or LPA). The next three steps are localized to the endoplasmic reticulum membrane. The enzyme 1-acyl-sn-glycerol-3-phosphate acyltransferase converts LPA into phosphatidic acid (1,2-diacyl-sn-glycerol 3-phosphate) by esterifying an acyl-group to the sn-2 position of the glycerol backbone. Next, magnesium-dependent phosphatidate phosphatase catalyzes the conversion of phosphatidic acid into diacylglycerol. Last, the enzyme diacylglycerol O-acyltransferase synthesizes triacylglycerol from diacylglycerol and a fatty acyl-CoA.

Reactions and transport
1. NADH + Dihydroxyacetone phosphate + Hydrogen Ion => NAD + Glycerol 3-phosphate; catalysed by Glycerol-3-phosphate dehydrogenase [NAD(+)], cytoplasmic (GPD1)
2. Eicosanoyl-CoA + Glycerol 3-phosphate => Coenzyme A + LPA(20:0/0:0); catalysed by Glycerol-3-phosphate acyltransferase 1, mitochondrial (GPAM)
3. LPA(20:0/0:0) + Arachidonyl-CoA => Coenzyme A + PA(20:0/20:4(5Z,8Z,11Z,14Z)); catalysed by 1-acyl-sn-glycerol-3-phosphate acyltransferase alpha (AGPAT1)
4. Water + PA(20:0/20:4(5Z,8Z,11Z,14Z)) => DG(20:0/20:4(5Z,8Z,11Z,14Z)/0:0) + Phosphate; catalysed by Phosphatidate phosphatase LPIN1 (LPIN1)
5. Gondoyl-CoA + DG(20:0/20:4(5Z,8Z,11Z,14Z)/0:0) => Coenzyme A + TG(20:0/20:4(5Z,8Z,11Z,14Z)/20:1(11Z)); catalysed by Diacylglycerol O-acyltransferase 1 (DGAT1)

Linked pathways
Glycolysis via Dihydroxyacetone phosphate

Proteins
Glycerol-3-phosphate acyltransferase 1, mitochondrial (GPAM, Q9HCL2); Glycerol-3-phosphate dehydrogenase [NAD(+)], cytoplasmic (GPD1, P21695); 1-acyl-sn-glycerol-3-phosphate acyltransferase alpha (AGPAT1, Q99943); Diacylglycerol O-acyltransferase 1 (DGAT1, O75907); Phosphatidate phosphatase LPIN1 (LPIN1, Q14693)

Metabolites
Arachidonyl-CoA; Coenzyme A; DG(20:0/20:4(5Z,8Z,11Z,14Z)/0:0); Dihydroxyacetone phosphate; Eicosanoyl-CoA; Glycerol 3-phosphate; Gondoyl-CoA; Hydrogen Ion; LPA(20:0/0:0); NAD; NADH; PA(20:0/20:4(5Z,8Z,11Z,14Z)); Phosphate; TG(20:0/20:4(5Z,8Z,11Z,14Z)/20:1(11Z)); Water

References
PMID 18238778, PMID 21873652, PMID 16214399, PMID 8944226, PMID 24549054, PMID 7772607, PMID 14702039, PMID 17974005

Pathway: De Novo Triacylglycerol Biosynthesis TG(20:0/20:4(5Z,8Z,11Z,14Z)/20:1(11Z)) (SMP0019256, PW020131)